Parabacteroides merdae ATCC 43184 (medlocklab/iterative_pfba): Inositol phosphate metabolism
Organism: Parabacteroides merdae ATCC 43184
8 reactions and 6 genes.
The model file names no subsystems; reactions are grouped by the subsystem or pathway that their identifiers have in BiGG, VMH, KEGG or MetaCyc, so a group may be only a fragment of its pathway.

reaction | equation | compartment | EC | gene rule | PMID
1D-myo-Inositol 1-phosphate phosphohydrolase | H2O + Inositol 1-phosphate => Phosphate + L-Inositol | cytosol | 3.1.3.25 | 411477_._4_._peg_._14 | -
1-phosphatidyl-1D-myo-inositol-3,4-bisphosphate 4-phosphohydrolase | H2O + 1-Phosphatidyl-1D-myo-inositol 3,4-bisphosphate <=> Phosphate + H+ + 1-Phosphatidyl-1D-myo-inositol 3-phosphate | cytosol | 3.1.3.66 | 411477_._4_._peg_._2017 | -
D-myo-Inositol-3,4-bisphosphate 4-phosphohydrolase | H2O + Inositol 3,4-bisphosphate <=> Phosphate + 2 H+ + Inositol 3-phosphate | cytosol | 3.1.3.66 | 411477_._4_._peg_._2017 | -
myo-inositol-hexakisphosphate 4-phosphohydrolase | H2O + Phytate <=> Phosphate + H+ + Inositol 1,2,3,5,6-pentakisphosphate | cytosol | 3.1.3.26, 3.1.3.62 | 411477_._4_._peg_._1890 | -
1D-myo-Inositol 4-phosphate phosphohydrolase | H2O + Inositol 4-phosphate => Phosphate + L-Inositol | cytosol | 3.1.3.25 | 411477_._4_._peg_._14 | -
ATP:1D-myo-inositol-1,4,5-trisphosphate 3-phosphotransferase | ATP + Ins(1,4,5)P3 <=> ADP + Inositol 1,3,4,5-tetrakisphosphate | cytosol | 2.7.1.127 | 411477_._4_._peg_._2989 | -
2,4,6/3,5-Pentahydroxycyclohexanone hydro-lyase | 2-Inosose => H2O + DKDI | cytosol | 4.2.1.44 | 411477_._4_._peg_._3064 | -
3D-(3,5/4)-Trihydroxycyclohexane-1,2-dione acylhydrolase (decyclizing) | H2O + DKDI => H+ + 5-Deoxy glucuronic acid | cytosol | 3.7.1.-, 3.7.1.22 | 411477_._4_._peg_._2560 | -

Genes: 411477_._4_._peg_._14, 411477_._4_._peg_._2017, 411477_._4_._peg_._1890, 411477_._4_._peg_._2989, 411477_._4_._peg_._3064, 411477_._4_._peg_._2560